One subsystem of Model Exported from COBRA Toolbox (emilpaulitz/PCM), a genome-scale metabolic model of an organism or community that the file does not name: 10 reactions and 5 genes.

1. 3-Phospho-D-glycerate:NAD+ 2-oxidoreductase, EC 1.1.1.95
   3-Phosphoglycerate + NAD+ + 0.103971 prot_G00206 => NADH + H+, proton + 3-Phosphohydroxypyruvate  (chloroplast)
   Genes: ATYo_0_1G26710

2. 3-Phospho-D-glycerate:NAD+ 2-oxidoreductase (reversible), EC 1.1.1.95
   NADH + H+, proton + 3-Phosphohydroxypyruvate + 0.00622726 prot_G00206 => 3-Phosphoglycerate + NAD+  (chloroplast)
   Genes: ATYo_0_1G26710

3. 3-Phospho-D-glycerate:NAD+ 2-oxidoreductase, EC 1.1.1.95
   3-Phosphoglycerate + NAD+ + 0.0970602 prot_G00677 => NADH + H+, proton + 3-Phosphohydroxypyruvate  (chloroplast)
   Genes: ATYo_0_3G28640

4. 3-Phospho-D-glycerate:NAD+ 2-oxidoreductase (reversible), EC 1.1.1.95
   NADH + H+, proton + 3-Phosphohydroxypyruvate + 0.00581336 prot_G00677 => 3-Phosphoglycerate + NAD+  (chloroplast)
   Genes: ATYo_0_3G28640

5. 3-Phospho-D-glycerate:NAD+ 2-oxidoreductase, EC 1.1.1.95
   3-Phosphoglycerate + NAD+ + 0.0987901 prot_G01165 => NADH + H+, proton + 3-Phosphohydroxypyruvate  (chloroplast)
   Genes: ATYo_0_4G41670

6. 3-Phospho-D-glycerate:NAD+ 2-oxidoreductase (reversible), EC 1.1.1.95
   NADH + H+, proton + 3-Phosphohydroxypyruvate + 0.00591697 prot_G01165 => 3-Phosphoglycerate + NAD+  (chloroplast)
   Genes: ATYo_0_4G41670

7. 3-Phosphoserine:2-oxoglutarate aminotransferase (reversible), EC 2.6.1.52
   Glutamate + 3-Phosphohydroxypyruvate + 0.748182 prot_G00466 => alpha-Ketoglutarate, 2-Oxoglutarate + O-Phosphoserine  (chloroplast)
   Genes: ATYo_0_2G17500

8. 3-Phosphoserine:2-oxoglutarate aminotransferase, EC 2.6.1.52
   alpha-Ketoglutarate, 2-Oxoglutarate + O-Phosphoserine + 0.748182 prot_G00466 => Glutamate + 3-Phosphohydroxypyruvate  (chloroplast)
   Genes: ATYo_0_2G17500

9. 3-Phosphoserine:2-oxoglutarate aminotransferase (reversible), EC 2.6.1.52
   Glutamate + 3-Phosphohydroxypyruvate + 0.757377 prot_G01132 => alpha-Ketoglutarate, 2-Oxoglutarate + O-Phosphoserine  (chloroplast)
   Genes: ATYo_0_4G43080

10. 3-Phosphoserine:2-oxoglutarate aminotransferase, EC 2.6.1.52
   alpha-Ketoglutarate, 2-Oxoglutarate + O-Phosphoserine + 0.757377 prot_G01132 => Glutamate + 3-Phosphohydroxypyruvate  (chloroplast)
   Genes: ATYo_0_4G43080

Subsystem: MetaCyc:L-serine biosynthesis I